One subsystem of 1431450.3 (emmamglass/Bacterial_Pathogens_GENRE_Database), a genome-scale metabolic model of Helicobacter pylori PMSS1: 6 reactions and 5 genes.
The model file names no subsystems; reactions are grouped by the subsystem or pathway that their identifiers have in BiGG, VMH, KEGG or MetaCyc, so a group may be only a fragment of its pathway.
Identifiers like hpyi:K750_02745 are KEGG genes, often of other species, which seem to stand in for this genome's matching genes.

1. Biotin:CoA ligase (AMP-forming), EC 6.2.1.11, 6.3.4.10, 6.3.4.11
   BIOT + ATP → Biotinyl-5-AMP + PPi  (cytosol)
   Genes: hpyi:K750_02745

2. Biotinyl-5'-AMP:apo-[carboxylase] ligase (AMP-forming), EC 6.3.4.10, 6.3.4.11, 6.3.4.15
   Apo-[carboxylase] + Biotinyl-5-AMP ⇌ AMP + Holo-[carboxylase] + 2 H+  (cytosol)
   Genes: hpyi:K750_02745

3. 6-Carboxyhexanoyl-Coa:L-Alanine C-Carboxyhexanoyltransferase (Decarboxylating), EC 2.3.1.47
   L-Alanine + Pimeloyl-CoA + H+ ⇌ 8-Amino-7-oxononanoate + CO2 + CoA  (cytosol)
   Genes: hpn:HPIN_03680

4. 7,8-diaminonanoate transaminase, EC 2.6.1.62
   S-Adenosyl-L-methionine + 8-Amino-7-oxononanoate ⇌ S-Adenosyl-4-methylthio-2-oxobutanoate + 7-8-Diaminononanoate  (cytosol)
   Genes: hpp:HPP12_0972

5. 7,8-Diaminononanoate:carbon-dioxide cyclo-ligase, EC 6.3.3.3
   7-8-Diaminononanoate + ATP + CO2 → Dethiobiotin + ADP + Phosphate + 3 H+  (cytosol)
   Genes: hpm:HPSJM_00165

6. S-Adenosyl-L-Methionine:Malonyl-Coa O-Methyltransferase, EC 2.1.1.197
   S-Adenosyl-L-methionine + Malonyl-CoA ⇌ Malonyl-CoA methyl ester + S-Adenosyl-homocysteine  (cytosol)
   Genes: hpb:HELPY_1230

Genes: hpyi:K750_02745, hpn:HPIN_03680, hpb:HELPY_1230, hpm:HPSJM_00165, hpp:HPP12_0972

Subsystem: Biotin metabolism